Biotin metabolism in Ehrlichia canis str. Jake
Subsystem of KBase model GCF_000012565.1, a genome-scale metabolic model of Ehrlichia canis str. Jake. It holds 3 reactions and 3 genes.
The model file names no subsystems; reactions are grouped by the subsystem or pathway that their identifiers have in BiGG, VMH, KEGG or MetaCyc, so a group may be only a fragment of its pathway.

- L-Alanine + H+ + Pimeloyl-CoA => CoA + CO2 + 8-Amino-7-oxononanoate in the cytosol. 6-Carboxyhexanoyl-CoA:L-alanine C-carboxyhexanoyltransferase (decarboxylating) (EC 2.3.1.47), encoded by ECAJ_RS00900.
- S-Adenosyl-L-methionine + 8-Amino-7-oxononanoate <=> 7-8-Diaminononanoate + S-Adenosyl-4-methylthio-2-oxobutanoate in the cytosol. S-Adenosyl-L-methionine:8-amino-7-oxononanoate aminotransferase (EC 2.6.1.62), encoded by ECAJ_RS01970.
- ATP + CO2 + 7-8-Diaminononanoate => ADP + Phosphate + 3 H+ + Dethiobiotin in the cytosol. 7,8-Diaminononanoate:carbon-dioxide cyclo-ligase (EC 6.3.3.3), encoded by ECAJ_RS04560.